One subsystem of 525284.18 (emmamglass/PATHGENN), a genome-scale metabolic model of Gardnerella vaginalis ATCC 14019: 11 reactions and 11 genes.
The model file names no subsystems; reactions are grouped by the subsystem or pathway that their identifiers have in BiGG, VMH, KEGG or MetaCyc, so a group may be only a fragment of its pathway.
Identifiers like vig:BKP57_05100 are KEGG genes, often of other species, which seem to stand in for this genome's matching genes.

1. chitobiose N-acetylglucosaminohydrolase, EC 3.2.1.52
   H2O + Chitobiose ⇌ 2 N-Acetyl-beta-D-glucosamine  (cytosol)
   Genes: vig:BKP57_05100 or gdj:Gdia_1396 or acel:acsn021_26320

2. Udp-4-Deoxy-4-Formamido-L-Arabinose:Undecaprenyl-Phosphate 4-Deoxy-4-Formamido-L-Arabinosyltransferase, EC 2.4.2.-, 2.7.8.30
   UDP-L-Ara4FN + H+ + Undecaprenylphosphate ⇌ Undecaprenyl phosphate alpha-L-Ara4FN + UDP  (cytosol)
   Genes: pmai:CF386_10915

3. N-Acetyl-D-glucosamine 6-phosphate 2-epimerase, EC 5.1.3.9
   N-Acetyl-D-glucosamine 6-phosphate ⇌ N-Acetylmannosamine 6-phosphate  (cytosol)
   Genes: gvg:HMPREF0421_20175

4. UDP-N-acetylmuramate:NADP+ oxidoreductase, EC 1.1.1.158, 1.3.1.98
   NADP + UDP-MurNAc ⇌ UDP-N-acetylglucosamine enolpyruvate + NADPH + H+  (cytosol)
   Genes: gvg:HMPREF0421_21297

5. UDP-N-acetylmuramate:NADP+ oxidoreductase, EC 1.1.1.158, 1.3.1.98
   UDP-MurNAc + NAD ⇌ NADH + H+ + UDP-N-acetylglucosamine enolpyruvate  (cytosol)
   Genes: gvg:HMPREF0421_21297

6. N-Acetyl-D-glucosamine-6-phosphate amidohydrolase, EC 3.5.1.25
   H2O + N-Acetyl-D-glucosamine 6-phosphate ⇌ Acetate + D-Glucosamine phosphate  (cytosol)
   Genes: gvg:HMPREF0421_20182

7. D-Glucosamine-6-Phosphate Aminohydrolase (Ketol Isomerizing), EC 3.5.99.6
   H2O + D-Glucosamine phosphate ⇌ NH3 + 6-O-phosphonato-beta-D-fructofuranose  (cytosol)
   Genes: gvh:HMPREF9231_0060

8. Phosphoglucosamine Mutase, EC 5.4.2.10
   D-Glucosamine phosphate ⇌ D-Glucosamine1-phosphate  (cytosol)
   Genes: gvg:HMPREF0421_20430

9. Glucosamine-1-Phosphate N-Acetyltransferase, EC 2.3.1.157
   D-Glucosamine1-phosphate + Acetyl-CoA → CoA + H+ + N-Acetyl-D-glucosamine1-phosphate  (cytosol)
   Genes: gvg:HMPREF0421_20975

10. Udp-N-Acetylglucosamine Diphosphorylase, EC 2.7.7.23
   N-Acetyl-D-glucosamine1-phosphate + UTP ⇌ UDP-N-acetylglucosamine + PPi  (cytosol)
   Genes: gvg:HMPREF0421_20975

11. Phosphoenolpyruvate:Udp-N-Acetyl-D-Glucosamine 1-Carboxyvinyl-Transferase, EC 2.5.1.7
   UDP-N-acetylglucosamine + Phosphoenolpyruvate → UDP-N-acetylglucosamine enolpyruvate + Phosphate  (cytosol)
   Genes: gvh:HMPREF9231_1225

Genes: vig:BKP57_05100, gdj:Gdia_1396, acel:acsn021_26320, pmai:CF386_10915, gvg:HMPREF0421_20975, gvh:HMPREF9231_0060, gvg:HMPREF0421_20175, gvg:HMPREF0421_21297, gvg:HMPREF0421_20182, gvh:HMPREF9231_1225, gvg:HMPREF0421_20430

Subsystem: Amino sugar and nucleotide sugar metabolism